E_coli_HM605 (behzadk/ParaGEM): Glycerophospholipid metabolism (part 2 of 2)
Organism: an organism or community that the file does not name
224 reactions and 27 genes.
The model file names no subsystems; reactions are grouped by the subsystem or pathway that their identifiers have in BiGG, VMH, KEGG or MetaCyc, so a group may be only a fragment of its pathway.

118. Lysophospholipase L2 (2-acylglycerophosphotidate, n-C16:1) (LPLIPAL2A161)
   2-hexadec-9-enoyl-sn-glycerol 3-phosphate + H2O => Glycerol 3-phosphate + 2 H+ + Hexadecenoate (n-C16:1)  (cytosol)
   Genes: EIL80942_1

119. Lysophospholipase L2 (2-acylglycerophosphotidate, n-C18:0) (LPLIPAL2A180), EC 3.1.1.5
   2-octadecanoyl-sn-glycerol 3-phosphate + H2O => Glycerol 3-phosphate + 2 H+ + Octadecanoate (n-C18:0)  (cytosol)
   Genes: EIL80942_1

120. Lysophospholipase L2 (2-acylglycerophosphotidate, n-C18:1) (LPLIPAL2A181)
   2-octadec-11-enoyl-sn-glycerol 3-phosphate + H2O => Glycerol 3-phosphate + 2 H+ + Octadecenoate (n-C18:1)  (cytosol)
   Genes: EIL80942_1

121. Lysophospholipase L2 (2-acylglycerophosphoethanolamine, n-C12:0) (LPLIPAL2E120)
   2-Acyl-sn-glycero-3-phosphoethanolamine (n-C12:0) + H2O => Dodecanoate (n-C12:0) + Sn-Glycero-3-phosphoethanolamine + H+  (cytosol)
   Genes: EIL80942_1

122. Glycerophosphodiester phosphodiesterase (Glycerophosphoethanolamine) (GPDDA2), EC 3.1.4.46
   Sn-Glycero-3-phosphoethanolamine + H2O => Ethanolamine + Glycerol 3-phosphate + H+  (cytosol)
   Genes: EIL71529_1 or EIL79364_1

123. Lysophospholipase L2 (2-acylglycerophosphoethanolamine, n-C14:0) (LPLIPAL2E140)
   2-Acyl-sn-glycero-3-phosphoethanolamine (n-C14:0) + H2O => Sn-Glycero-3-phosphoethanolamine + H+ + Tetradecanoate (n-C14:0)  (cytosol)
   Genes: EIL80942_1

124. Lysophospholipase L2 (2-acylglycerophosphoethanolamine, n-C14:1) (LPLIPAL2E141)
   2-Acyl-sn-glycero-3-phosphoethanolamine (n-C14:1) + H2O => Sn-Glycero-3-phosphoethanolamine + H+ + Tetradecenoate (n-C14:1)  (cytosol)
   Genes: EIL80942_1

125. Lysophospholipase L2 (2-acylglycerophosphoethanolamine, n-C16:0) (LPLIPAL2E160), EC 3.1.1.5
   2-Acyl-sn-glycero-3-phosphoethanolamine (n-C16:0) + H2O => Sn-Glycero-3-phosphoethanolamine + H+ + Hexadecanoate (n-C16:0)  (cytosol)
   Genes: EIL74538_1 or EIL80942_1

126. Lysophospholipase L2 (2-acylglycerophosphoethanolamine, n-C16:1) (LPLIPAL2E161)
   2-Acyl-sn-glycero-3-phosphoethanolamine (n-C16:1) + H2O => Sn-Glycero-3-phosphoethanolamine + H+ + Hexadecenoate (n-C16:1)  (cytosol)
   Genes: EIL80942_1

127. Lysophospholipase L2 (2-acylglycerophosphoethanolamine, n-C18:0) (LPLIPAL2E180), EC 3.1.1.5
   2-Acyl-sn-glycero-3-phosphoethanolamine (n-C18:0) + H2O => Sn-Glycero-3-phosphoethanolamine + H+ + Octadecanoate (n-C18:0)  (cytosol)
   Genes: EIL74538_1 or EIL80942_1

128. Lysophospholipase L2 (2-acylglycerophosphoethanolamine, n-C18:1) (LPLIPAL2E181)
   2-Acyl-sn-glycero-3-phosphoethanolamine (n-C18:1) + H2O => Sn-Glycero-3-phosphoethanolamine + H+ + Octadecenoate (n-C18:1)  (cytosol)
   Genes: EIL80942_1

129. Lysophospholipase L2 (2-acylglycerophosphoglycerol, n-C12:0) (LPLIPAL2G120)
   2-Acyl-sn-glycero-3-phosphoglycerol (n-C12:0) + H2O => Dodecanoate (n-C12:0) + Glycerophosphoglycerol + H+  (cytosol)
   Genes: EIL80942_1

130. Glycerophosphodiester phosphodiesterase (Glycerophosphoglycerol) (GPDDA4), EC 3.1.4.46
   Glycerophosphoglycerol + H2O => Glycerol + Glycerol 3-phosphate + H+  (cytosol)
   Genes: EIL71529_1 or EIL79364_1

131. Lysophospholipase L2 (2-acylglycerophosphoglycerol, n-C14:0) (LPLIPAL2G140)
   2-Acyl-sn-glycero-3-phosphoglycerol (n-C14:0) + H2O => Glycerophosphoglycerol + H+ + Tetradecanoate (n-C14:0)  (cytosol)
   Genes: EIL80942_1

132. Lysophospholipase L2 (2-acylglycerophosphoglycerol, n-C14:1) (LPLIPAL2G141)
   2-Acyl-sn-glycero-3-phosphoglycerol (n-C14:1) + H2O => Glycerophosphoglycerol + H+ + Tetradecenoate (n-C14:1)  (cytosol)
   Genes: EIL80942_1

133. Lysophospholipase L2 (2-acylglycerophosphoglycerol, n-C16:0) (LPLIPAL2G160)
   2-Acyl-sn-glycero-3-phosphoglycerol (n-C16:0) + H2O => Glycerophosphoglycerol + H+ + Hexadecanoate (n-C16:0)  (cytosol)
   Genes: EIL80942_1

134. Lysophospholipase L2 (2-acylglycerophosphoglycerol, n-C16:1) (LPLIPAL2G161)
   2-Acyl-sn-glycero-3-phosphoglycerol (n-C16:1) + H2O => Glycerophosphoglycerol + H+ + Hexadecenoate (n-C16:1)  (cytosol)
   Genes: EIL80942_1

135. Lysophospholipase L2 (2-acylglycerophosphoglycerol, n-C18:0) (LPLIPAL2G180)
   2-Acyl-sn-glycero-3-phosphoglycerol (n-C18:0) + H2O => Glycerophosphoglycerol + H+ + Octadecanoate (n-C18:0)  (cytosol)
   Genes: EIL80942_1

136. Lysophospholipase L2 (2-acylglycerophosphoglycerol, n-C18:1) (LPLIPAL2G181)
   2-Acyl-sn-glycero-3-phosphoglycerol (n-C18:1) + H2O => Glycerophosphoglycerol + H+ + Octadecenoate (n-C18:1)  (cytosol)
   Genes: EIL80942_1

137. Phosphatidylglycerol phosphate phosphatase (periplasm, n-C14:0) (PGPP120pp), EC 3.1.3.27
   H2O + Phosphatidylglycerophosphate (didodecanoyl, n-C12:0) => Phosphatidylglycerol (didodecanoyl, n-C12:0) + Phosphate  (periplasm)
   Genes: EIL74261_1 or EIL75114_1

138. Cardiolipin synthase (periplasmic, n-C12:0) (CLPNS120pp)
   2 Phosphatidylglycerol (didodecanoyl, n-C12:0) <=> Cardiolipin (tetradodecanoyl, n-C12:0) + Glycerol  (periplasm)
   Genes: EIL76134_1 or EIL76885_1 or EIL80337_1

139. Cardiolipin hydrolase (periplasm, n-C12:0) (CLPNH120pp)
   Cardiolipin (tetradodecanoyl, n-C12:0) + H2O => H+ + 1,2-didodecanoyl-sn-glycerol 3-phosphate + Phosphatidylglycerol (didodecanoyl, n-C12:0)  (periplasm)

140. Phospholipase A1 (phosphatidate, n-C12:0) (periplasm) (PLIPA1A120pp), EC 3.1.1.32
   H2O + 1,2-didodecanoyl-sn-glycerol 3-phosphate => 2-dodecanoyl-sn-glycerol 3-phosphate + Dodecanoate (n-C12:0)  (periplasm)
   Genes: EIL80938_1

141. Phospholipase A2 (phosphatidate, n-C12:0) (periplasm) (PLIPA2A120pp), EC 3.1.1.4
   H2O + 1,2-didodecanoyl-sn-glycerol 3-phosphate => 1-dodecanoyl-sn-glycerol 3-phosphate + Dodecanoate (n-C12:0) + H+  (periplasm)
   Genes: EIL80938_1

142. Lysophospholipase L1 (2-acylglycerophosphotidate, n-C12:0) (periplasm) (LPLIPAL1A120pp), EC 3.1.1.5
   1-dodecanoyl-sn-glycerol 3-phosphate + H2O => Dodecanoate (n-C12:0) + Glycerol 3-phosphate + H+  (periplasm)
   Genes: EIL75640_1

143. Phospholipase A1 (phosphatidylglycerol, n-C12:0) (periplasm) (PLIPA1G120pp)
   H2O + Phosphatidylglycerol (didodecanoyl, n-C12:0) => 2-Acyl-sn-glycero-3-phosphoglycerol (n-C12:0) + Dodecanoate (n-C12:0) + H+  (periplasm)
   Genes: EIL80938_1

144. Phospholipase A2 (phosphatidylglycerol, n-C12:0) (periplasm) (PLIPA2G120pp)
   H2O + Phosphatidylglycerol (didodecanoyl, n-C12:0) => 1-Acyl-sn-glycero-3-phosphoglycerol (n-C12:0) + Dodecanoate (n-C12:0) + H+  (periplasm)
   Genes: EIL80938_1

145. Lysophospholipase L1 (2-acylglycerophosphoglycerol, n-C12:0) (periplasm) (LPLIPAL1G120pp)
   1-Acyl-sn-glycero-3-phosphoglycerol (n-C12:0) + H2O => Dodecanoate (n-C12:0) + Glycerophosphoglycerol + H+  (periplasm)
   Genes: EIL75640_1

146. Glycerophosphodiester phosphodiesterase (Glycerophosphoglycerol) (GPDDA4pp), EC 3.1.4.46
   Glycerophosphoglycerol + H2O => Glycerol + Glycerol 3-phosphate + H+  (periplasm)
   Genes: EIL71529_1

147. Cardiolipin synthase (periplasmic, n-C14:0) (CLPNS140pp)
   2 Phosphatidylglycerol (ditetradecanoyl, n-C14:0) <=> Cardiolipin (tetratetradecanoyl, n-C14:0) + Glycerol  (periplasm)
   Genes: EIL76134_1 or EIL76885_1 or EIL80337_1

148. Cardiolipin hydrolase (periplasm, n-C14:0) (CLPNH140pp)
   Cardiolipin (tetratetradecanoyl, n-C14:0) + H2O => H+ + 1,2-ditetradecanoyl-sn-glycerol 3-phosphate + Phosphatidylglycerol (ditetradecanoyl, n-C14:0)  (periplasm)

149. Phospholipase A1 (phosphatidate, n-C14:0) (periplasm) (PLIPA1A140pp), EC 3.1.1.32
   H2O + 1,2-ditetradecanoyl-sn-glycerol 3-phosphate => 2-tetradecanoyl-sn-glycerol 3-phosphate + Tetradecanoate (n-C14:0)  (periplasm)
   Genes: EIL80938_1

150. Phospholipase A2 (phosphatidate, n-C14:0) (periplasm) (PLIPA2A140pp), EC 3.1.1.4
   H2O + 1,2-ditetradecanoyl-sn-glycerol 3-phosphate => 1-tetradecanoyl-sn-glycerol 3-phosphate + H+ + Tetradecanoate (n-C14:0)  (periplasm)
   Genes: EIL80938_1

151. Lysophospholipase L1 (2-acylglycerophosphotidate, n-C14:0) (periplasm) (LPLIPAL1A140pp), EC 3.1.1.5
   1-tetradecanoyl-sn-glycerol 3-phosphate + H2O => Glycerol 3-phosphate + H+ + Tetradecanoate (n-C14:0)  (periplasm)
   Genes: EIL75640_1

152. Phospholipase A1 (phosphatidylglycerol, n-C14:0) (periplasm) (PLIPA1G140pp)
   H2O + Phosphatidylglycerol (ditetradecanoyl, n-C14:0) => 2-Acyl-sn-glycero-3-phosphoglycerol (n-C14:0) + H+ + Tetradecanoate (n-C14:0)  (periplasm)
   Genes: EIL80938_1

153. Phospholipase A2 (phosphatidylglycerol, n-C14:0) (periplasm) (PLIPA2G140pp)
   H2O + Phosphatidylglycerol (ditetradecanoyl, n-C14:0) => 1-Acyl-sn-glycero-3-phosphoglycerol (n-C14:0) + H+ + Tetradecanoate (n-C14:0)  (periplasm)
   Genes: EIL80938_1

154. Lysophospholipase L1 (2-acylglycerophosphoglycerol, n-C14:0) (periplasm) (LPLIPAL1G140pp)
   1-Acyl-sn-glycero-3-phosphoglycerol (n-C14:0) + H2O => Glycerophosphoglycerol + H+ + Tetradecanoate (n-C14:0)  (periplasm)
   Genes: EIL75640_1

155. Cardiolipin synthase (periplasmic, n-C14:1) (CLPNS141pp)
   2 Phosphatidylglycerol (ditetradec-7-enoyl, n-C14:1) <=> Cardiolipin (tetratetradec-7-enoyl, n-C14:1) + Glycerol  (periplasm)
   Genes: EIL76134_1 or EIL76885_1 or EIL80337_1

156. Cardiolipin hydrolase (periplasm, n-C14:1) (CLPNH141pp)
   Cardiolipin (tetratetradec-7-enoyl, n-C14:1) + H2O => H+ + 1,2-ditetradec-7-enoyl-sn-glycerol 3-phosphate + Phosphatidylglycerol (ditetradec-7-enoyl, n-C14:1)  (periplasm)

157. Phospholipase A1 (phosphatidate, n-C14:1) (periplasm) (PLIPA1A141pp), EC 3.1.1.32
   H2O + 1,2-ditetradec-7-enoyl-sn-glycerol 3-phosphate => 2-tetradec-7-enoyl-sn-glycerol 3-phosphate + Tetradecenoate (n-C14:1)  (periplasm)
   Genes: EIL80938_1

158. Phospholipase A2 (phosphatidate, n-C14:1) (periplasm) (PLIPA2A141pp), EC 3.1.1.4
   H2O + 1,2-ditetradec-7-enoyl-sn-glycerol 3-phosphate => 1-tetradec-7-enoyl-sn-glycerol 3-phosphate + H+ + Tetradecenoate (n-C14:1)  (periplasm)
   Genes: EIL80938_1

159. Lysophospholipase L1 (2-acylglycerophosphotidate, n-C14:1) (periplasm) (LPLIPAL1A141pp), EC 3.1.1.5
   1-tetradec-7-enoyl-sn-glycerol 3-phosphate + H2O => Glycerol 3-phosphate + H+ + Tetradecenoate (n-C14:1)  (periplasm)
   Genes: EIL75640_1

160. Phospholipase A1 (phosphatidylglycerol, n-C14:1) (periplasm) (PLIPA1G141pp)
   H2O + Phosphatidylglycerol (ditetradec-7-enoyl, n-C14:1) => 2-Acyl-sn-glycero-3-phosphoglycerol (n-C14:1) + H+ + Tetradecenoate (n-C14:1)  (periplasm)
   Genes: EIL80938_1

161. Phospholipase A2 (phosphatidylglycerol, n-C14:1) (periplasm) (PLIPA2G141pp)
   H2O + Phosphatidylglycerol (ditetradec-7-enoyl, n-C14:1) => 1-Acyl-sn-glycero-3-phosphoglycerol (n-C14:1) + H+ + Tetradecenoate (n-C14:1)  (periplasm)
   Genes: EIL80938_1

162. Lysophospholipase L1 (2-acylglycerophosphoglycerol, n-C14:1) (periplasm) (LPLIPAL1G141pp)
   1-Acyl-sn-glycero-3-phosphoglycerol (n-C14:1) + H2O => Glycerophosphoglycerol + H+ + Tetradecenoate (n-C14:1)  (periplasm)
   Genes: EIL75640_1

163. Cardiolipin synthase (periplasmic, n-C16:0) (CLPNS160pp)
   2 Phosphatidylglycerol (dihexadecanoyl, n-C16:0) <=> Cardiolipin (tetrahexadecanoyl, n-C16:0) + Glycerol  (periplasm)
   Genes: EIL76134_1 or EIL76885_1 or EIL80337_1

164. Cardiolipin hydrolase (periplasm, n-C16:0) (CLPNH160pp)
   Cardiolipin (tetrahexadecanoyl, n-C16:0) + H2O => H+ + 1,2-dihexadecanoyl-sn-glycerol 3-phosphate + Phosphatidylglycerol (dihexadecanoyl, n-C16:0)  (periplasm)

165. Phospholipase A1 (phosphatidate, n-C16:0) (periplasm) (PLIPA1A160pp), EC 3.1.1.32
   H2O + 1,2-dihexadecanoyl-sn-glycerol 3-phosphate => 2-hexadecanoyl-sn-glycerol 3-phosphate + Hexadecanoate (n-C16:0)  (periplasm)
   Genes: EIL80938_1

166. Phospholipase A2 (phosphatidate, n-C16:0) (periplasm) (PLIPA2A160pp), EC 3.1.1.4
   H2O + 1,2-dihexadecanoyl-sn-glycerol 3-phosphate => 1-hexadecanoyl-sn-glycerol 3-phosphate + H+ + Hexadecanoate (n-C16:0)  (periplasm)
   Genes: EIL80938_1

167. Lysophospholipase L1 (2-acylglycerophosphotidate, n-C16:0) (periplasm) (LPLIPAL1A160pp), EC 3.1.1.5
   1-hexadecanoyl-sn-glycerol 3-phosphate + H2O => Glycerol 3-phosphate + H+ + Hexadecanoate (n-C16:0)  (periplasm)
   Genes: EIL75640_1

168. Phospholipase A1 (phosphatidylglycerol, n-C16:0) (periplasm) (PLIPA1G160pp)
   H2O + Phosphatidylglycerol (dihexadecanoyl, n-C16:0) => 2-Acyl-sn-glycero-3-phosphoglycerol (n-C16:0) + H+ + Hexadecanoate (n-C16:0)  (periplasm)
   Genes: EIL80938_1

169. Phospholipase A2 (phosphatidylglycerol, n-C16:0) (periplasm) (PLIPA2G160pp)
   H2O + Phosphatidylglycerol (dihexadecanoyl, n-C16:0) => 1-Acyl-sn-glycero-3-phosphoglycerol (n-C16:0) + H+ + Hexadecanoate (n-C16:0)  (periplasm)
   Genes: EIL80938_1

170. Lysophospholipase L1 (2-acylglycerophosphoglycerol, n-C16:0) (periplasm) (LPLIPAL1G160pp)
   1-Acyl-sn-glycero-3-phosphoglycerol (n-C16:0) + H2O => Glycerophosphoglycerol + H+ + Hexadecanoate (n-C16:0)  (periplasm)
   Genes: EIL75640_1

171. Cardiolipin synthase (periplasmic, n-C16:1) (CLPNS161pp)
   2 Phosphatidylglycerol (dihexadec-9-enoyl, n-C16:1) <=> Cardiolipin (tetrahexadec-9-enoyl, n-C16:1) + Glycerol  (periplasm)
   Genes: EIL76134_1 or EIL76885_1 or EIL80337_1

172. Cardiolipin hydrolase (periplasm, n-C16:1) (CLPNH161pp)
   Cardiolipin (tetrahexadec-9-enoyl, n-C16:1) + H2O => H+ + 1,2-dihexadec-9-enoyl-sn-glycerol 3-phosphate + Phosphatidylglycerol (dihexadec-9-enoyl, n-C16:1)  (periplasm)

173. Phosphatidate phosphatase (periplasmic, n-C16:1) (PAPA161pp)
   H2O + 1,2-dihexadec-9-enoyl-sn-glycerol 3-phosphate => 1,2-Diacyl-sn-glycerol (dihexadec-9-enoyl, n-C16:1) + Phosphate  (periplasm)
   Genes: EIL74261_1

174. Phospholipase A1 (phosphatidate, n-C16:1) (periplasm) (PLIPA1A161pp)
   H2O + 1,2-dihexadec-9-enoyl-sn-glycerol 3-phosphate => 2-hexadec-9-enoyl-sn-glycerol 3-phosphate + Hexadecenoate (n-C16:1)  (periplasm)
   Genes: EIL80938_1

175. Phospholipase A2 (phosphatidate, n-C16:1) (periplasm) (PLIPA2A161pp)
   H2O + 1,2-dihexadec-9-enoyl-sn-glycerol 3-phosphate => 1-hexadec-9-enoyl-sn-glycerol 3-phosphate + H+ + Hexadecenoate (n-C16:1)  (periplasm)
   Genes: EIL80938_1

176. Lysophospholipase L1 (2-acylglycerophosphotidate, n-C16:1) (periplasm) (LPLIPAL1A161pp)
   1-hexadec-9-enoyl-sn-glycerol 3-phosphate + H2O => Glycerol 3-phosphate + H+ + Hexadecenoate (n-C16:1)  (periplasm)
   Genes: EIL75640_1

177. Phospholipase A1 (phosphatidylglycerol, n-C16:1) (periplasm) (PLIPA1G161pp)
   H2O + Phosphatidylglycerol (dihexadec-9-enoyl, n-C16:1) => 2-Acyl-sn-glycero-3-phosphoglycerol (n-C16:1) + H+ + Hexadecenoate (n-C16:1)  (periplasm)
   Genes: EIL80938_1

178. Phospholipase A2 (phosphatidylglycerol, n-C16:1) (periplasm) (PLIPA2G161pp)
   H2O + Phosphatidylglycerol (dihexadec-9-enoyl, n-C16:1) => 1-Acyl-sn-glycero-3-phosphoglycerol (n-C16:1) + H+ + Hexadecenoate (n-C16:1)  (periplasm)
   Genes: EIL80938_1

179. Lysophospholipase L1 (2-acylglycerophosphoglycerol, n-C16:1) (periplasm) (LPLIPAL1G161pp)
   1-Acyl-sn-glycero-3-phosphoglycerol (n-C16:1) + H2O => Glycerophosphoglycerol + H+ + Hexadecenoate (n-C16:1)  (periplasm)
   Genes: EIL75640_1

180. Cardiolipin synthase (periplasmic, n-C18:0) (CLPNS180pp)
   2 Phosphatidylglycerol (dioctadecanoyl, n-C18:0) <=> Cardiolipin (tetraoctadecanoyl, n-C18:0) + Glycerol  (periplasm)
   Genes: EIL76134_1 or EIL76885_1 or EIL80337_1

181. Cardiolipin hydrolase (periplasm, n-C18:0) (CLPNH180pp)
   Cardiolipin (tetraoctadecanoyl, n-C18:0) + H2O => H+ + 1,2-dioctadecanoyl-sn-glycerol 3-phosphate + Phosphatidylglycerol (dioctadecanoyl, n-C18:0)  (periplasm)

182. Phospholipase A1 (phosphatidate, n-C18:0) (periplasm) (PLIPA1A180pp), EC 3.1.1.32
   H2O + 1,2-dioctadecanoyl-sn-glycerol 3-phosphate => 2-octadecanoyl-sn-glycerol 3-phosphate + Octadecanoate (n-C18:0)  (periplasm)
   Genes: EIL80938_1

183. Phospholipase A2 (phosphatidate, n-C18:0) (periplasm) (PLIPA2A180pp), EC 3.1.1.4
   H2O + 1,2-dioctadecanoyl-sn-glycerol 3-phosphate => 1-octadecanoyl-sn-glycerol 3-phosphate + H+ + Octadecanoate (n-C18:0)  (periplasm)
   Genes: EIL80938_1

184. Lysophospholipase L1 (2-acylglycerophosphotidate, n-C18:0) (periplasm) (LPLIPAL1A180pp), EC 3.1.1.5
   1-octadecanoyl-sn-glycerol 3-phosphate + H2O => Glycerol 3-phosphate + H+ + Octadecanoate (n-C18:0)  (periplasm)
   Genes: EIL75640_1

185. Phospholipase A1 (phosphatidylglycerol, n-C18:0) (periplasm) (PLIPA1G180pp)
   H2O + Phosphatidylglycerol (dioctadecanoyl, n-C18:0) => 2-Acyl-sn-glycero-3-phosphoglycerol (n-C18:0) + H+ + Octadecanoate (n-C18:0)  (periplasm)
   Genes: EIL80938_1

186. Phospholipase A2 (phosphatidylglycerol, n-C18:0) (periplasm) (PLIPA2G180pp)
   H2O + Phosphatidylglycerol (dioctadecanoyl, n-C18:0) => 1-Acyl-sn-glycero-3-phosphoglycerol (n-C18:0) + H+ + Octadecanoate (n-C18:0)  (periplasm)
   Genes: EIL80938_1

187. Lysophospholipase L1 (2-acylglycerophosphoglycerol, n-C18:0) (periplasm) (LPLIPAL1G180pp)
   1-Acyl-sn-glycero-3-phosphoglycerol (n-C18:0) + H2O => Glycerophosphoglycerol + H+ + Octadecanoate (n-C18:0)  (periplasm)
   Genes: EIL75640_1

188. Cardiolipin synthase (periplasmic, n-C18:1) (CLPNS181pp)
   2 Phosphatidylglycerol (dioctadec-11-enoyl, n-C18:1) <=> Cardiolipin (tetraoctadec-11-enoyl, n-C18:1) + Glycerol  (periplasm)
   Genes: EIL76134_1 or EIL76885_1 or EIL80337_1

189. Cardiolipin hydrolase (periplasm, n-C18:1) (CLPNH181pp)
   Cardiolipin (tetraoctadec-11-enoyl, n-C18:1) + H2O => H+ + 1,2-dioctadec-11-enoyl-sn-glycerol 3-phosphate + Phosphatidylglycerol (dioctadec-11-enoyl, n-C18:1)  (periplasm)

190. Phosphatidate phosphatase (periplasmic, n-C18:1) (PAPA181pp)
   H2O + 1,2-dioctadec-11-enoyl-sn-glycerol 3-phosphate => 1,2-Diacyl-sn-glycerol (dioctadec-11-enoyl, n-C18:1) + Phosphate  (periplasm)
   Genes: EIL74261_1

191. Phospholipase A1 (phosphatidate, n-C18:1) (periplasm) (PLIPA1A181pp)
   H2O + 1,2-dioctadec-11-enoyl-sn-glycerol 3-phosphate => 2-octadec-11-enoyl-sn-glycerol 3-phosphate + Octadecenoate (n-C18:1)  (periplasm)
   Genes: EIL80938_1

192. Phospholipase A2 (phosphatidate, n-C18:1) (periplasm) (PLIPA2A181pp)
   H2O + 1,2-dioctadec-11-enoyl-sn-glycerol 3-phosphate => 1-octadec-11-enoyl-sn-glycerol 3-phosphate + H+ + Octadecenoate (n-C18:1)  (periplasm)
   Genes: EIL80938_1

193. Lysophospholipase L1 (2-acylglycerophosphotidate, n-C18:1) (periplasm) (LPLIPAL1A181pp)
   1-octadec-11-enoyl-sn-glycerol 3-phosphate + H2O => Glycerol 3-phosphate + H+ + Octadecenoate (n-C18:1)  (periplasm)
   Genes: EIL75640_1

194. Phospholipase A1 (phosphatidylglycerol, n-C18:1) (periplasm) (PLIPA1G181pp)
   H2O + Phosphatidylglycerol (dioctadec-11-enoyl, n-C18:1) => 2-Acyl-sn-glycero-3-phosphoglycerol (n-C18:1) + H+ + Octadecenoate (n-C18:1)  (periplasm)
   Genes: EIL80938_1

195. Phospholipase A2 (phosphatidylglycerol, n-C18:1) (periplasm) (PLIPA2G181pp)
   H2O + Phosphatidylglycerol (dioctadec-11-enoyl, n-C18:1) => 1-Acyl-sn-glycero-3-phosphoglycerol (n-C18:1) + H+ + Octadecenoate (n-C18:1)  (periplasm)
   Genes: EIL80938_1

196. Lysophospholipase L1 (2-acylglycerophosphoglycerol, n-C18:1) (periplasm) (LPLIPAL1G181pp)
   1-Acyl-sn-glycero-3-phosphoglycerol (n-C18:1) + H2O => Glycerophosphoglycerol + H+ + Octadecenoate (n-C18:1)  (periplasm)
   Genes: EIL75640_1

197. Phosphatidylglycerol phosphate phosphatase (periplasm, n-C14:0) (PGPP140pp)
   H2O + Phosphatidylglycerophosphate (ditetradecanoyl, n-C14:0) => Phosphatidylglycerol (ditetradecanoyl, n-C14:0) + Phosphate  (periplasm)
   Genes: EIL74261_1 or EIL75114_1

198. Phosphatidylglycerol phosphate phosphatase (periplasm, n-C14:1) (PGPP141pp)
   H2O + Phosphatidylglycerophosphate (ditetradec-7-enoyl, n-C14:1) => Phosphatidylglycerol (ditetradec-7-enoyl, n-C14:1) + Phosphate  (periplasm)
   Genes: EIL74261_1 or EIL75114_1

199. Phosphatidylglycerol phosphate phosphatase (periplasm, n-C16:0) (PGPP160pp), EC 3.1.3.27
   H2O + Phosphatidylglycerophosphate (dihexadecanoyl, n-C16:0) => Phosphatidylglycerol (dihexadecanoyl, n-C16:0) + Phosphate  (periplasm)
   Genes: EIL74261_1 or EIL75114_1

200. Phosphatidylglycerol phosphate phosphatase (periplasm, n-C16:1) (PGPP161pp), EC 3.1.3.27
   H2O + Phosphatidylglycerophosphate (dihexadec-9-enoyl, n-C16:1) => Phosphatidylglycerol (dihexadec-9-enoyl, n-C16:1) + Phosphate  (periplasm)
   Genes: EIL74261_1 or EIL75114_1

201. Phosphatidylglycerol phosphate phosphatase (periplasm, n-C18:0) (PGPP180pp), EC 3.1.3.27
   H2O + Phosphatidylglycerophosphate (dioctadecanoyl, n-C18:0) => Phosphatidylglycerol (dioctadecanoyl, n-C18:0) + Phosphate  (periplasm)
   Genes: EIL74261_1 or EIL75114_1

202. Phosphatidylglycerol phosphate phosphatase (periplasm, n-C18:1) (PGPP181pp), EC 3.1.3.27
   H2O + Phosphatidylglycerophosphate (dioctadec-11-enoyl, n-C18:1) => Phosphatidylglycerol (dioctadec-11-enoyl, n-C18:1) + Phosphate  (periplasm)
   Genes: EIL74261_1 or EIL75114_1

203. Phospholipase A1 (phosphatidylethanolamine, n-C12:0) (periplasm) (PLIPA1E120pp)
   H2O + Phosphatidylethanolamine (didodecanoyl, n-C12:0) => 2-Acyl-sn-glycero-3-phosphoethanolamine (n-C12:0) + Dodecanoate (n-C12:0) + H+  (periplasm)
   Genes: EIL80938_1

204. Phospholipase A1 (phosphatidylethanolamine, n-C14:0) (periplasm) (PLIPA1E140pp)
   H2O + Phosphatidylethanolamine (ditetradecanoyl, n-C14:0) => 2-Acyl-sn-glycero-3-phosphoethanolamine (n-C14:0) + H+ + Tetradecanoate (n-C14:0)  (periplasm)
   Genes: EIL80938_1

205. Phospholipase A1 (phosphatidylethanolamine, n-C14:1) (periplasm) (PLIPA1E141pp)
   H2O + Phosphatidylethanolamine (ditetradec-7-enoyl, n-C14:1) => 2-Acyl-sn-glycero-3-phosphoethanolamine (n-C14:1) + H+ + Tetradecenoate (n-C14:1)  (periplasm)
   Genes: EIL80938_1

206. Phospholipase A1 (phosphatidylethanolamine, n-C16:0) (periplasm) (PLIPA1E160pp), EC 3.1.1.32
   H2O + Phosphatidylethanolamine (dihexadecanoyl, n-C16:0) => 2-Acyl-sn-glycero-3-phosphoethanolamine (n-C16:0) + H+ + Hexadecanoate (n-C16:0)  (periplasm)
   Genes: EIL80938_1

207. Phospholipase A1 (phosphatidylethanolamine, n-C16:1) (periplasm) (PLIPA1E161pp)
   H2O + Phosphatidylethanolamine (dihexadec-9enoyl, n-C16:1) => 2-Acyl-sn-glycero-3-phosphoethanolamine (n-C16:1) + H+ + Hexadecenoate (n-C16:1)  (periplasm)
   Genes: EIL80938_1

208. Phospholipase A1 (phosphatidylethanolamine, n-C18:0) (periplasm) (PLIPA1E180pp), EC 3.1.1.32
   H2O + Phosphatidylethanolamine (dioctadecanoyl, n-C18:0) => 2-Acyl-sn-glycero-3-phosphoethanolamine (n-C18:0) + H+ + Octadecanoate (n-C18:0)  (periplasm)
   Genes: EIL80938_1

209. Phospholipase A1 (phosphatidylethanolamine, n-C18:1) (periplasm) (PLIPA1E181pp)
   H2O + Phosphatidylethanolamine (dioctadec-11-enoyl, n-C18:1) => 2-Acyl-sn-glycero-3-phosphoethanolamine (n-C18:1) + H+ + Octadecenoate (n-C18:1)  (periplasm)
   Genes: EIL80938_1

210. Phospholipase A2 (phosphatidylethanolamine, n-C12:0) (periplasm) (PLIPA2E120pp)
   H2O + Phosphatidylethanolamine (didodecanoyl, n-C12:0) => 1-Acyl-sn-glycero-3-phosphoethanolamine (n-C12:0) + Dodecanoate (n-C12:0) + H+  (periplasm)
   Genes: EIL80938_1

211. Lysophospholipase L1 (2-acylglycerophosphoethanolamine, n-C12:0) (periplasm) (LPLIPAL1E120pp)
   1-Acyl-sn-glycero-3-phosphoethanolamine (n-C12:0) + H2O => Dodecanoate (n-C12:0) + Sn-Glycero-3-phosphoethanolamine + H+  (periplasm)
   Genes: EIL75640_1

212. Glycerophosphodiester phosphodiesterase (Glycerophosphoethanolamine) (GPDDA2pp), EC 3.1.4.46
   Sn-Glycero-3-phosphoethanolamine + H2O => Ethanolamine + Glycerol 3-phosphate + H+  (periplasm)
   Genes: EIL71529_1

213. Phospholipase A2 (phosphatidylethanolamine, n-C14:0) (periplasm) (PLIPA2E140pp)
   H2O + Phosphatidylethanolamine (ditetradecanoyl, n-C14:0) => 1-Acyl-sn-glycero-3-phosphoethanolamine (n-C14:0) + H+ + Tetradecanoate (n-C14:0)  (periplasm)
   Genes: EIL80938_1

214. Lysophospholipase L1 (2-acylglycerophosphoethanolamine, n-C14:0) (periplasm) (LPLIPAL1E140pp)
   1-Acyl-sn-glycero-3-phosphoethanolamine (n-C14:0) + H2O => Sn-Glycero-3-phosphoethanolamine + H+ + Tetradecanoate (n-C14:0)  (periplasm)
   Genes: EIL75640_1

215. Phospholipase A2 (phosphatidylethanolamine, n-C14:1) (periplasm) (PLIPA2E141pp)
   H2O + Phosphatidylethanolamine (ditetradec-7-enoyl, n-C14:1) => 1-Acyl-sn-glycero-3-phosphoethanolamine (n-C14:1) + H+ + Tetradecenoate (n-C14:1)  (periplasm)
   Genes: EIL80938_1

216. Lysophospholipase L1 (2-acylglycerophosphoethanolamine, n-C14:1) (periplasm) (LPLIPAL1E141pp)
   1-Acyl-sn-glycero-3-phosphoethanolamine (n-C14:1) + H2O => Sn-Glycero-3-phosphoethanolamine + H+ + Tetradecenoate (n-C14:1)  (periplasm)
   Genes: EIL75640_1

217. Phospholipase A2 (phosphatidylethanolamine, n-C16:0) (periplasm) (PLIPA2E160pp)
   H2O + Phosphatidylethanolamine (dihexadecanoyl, n-C16:0) => 1-Acyl-sn-glycero-3-phosphoethanolamine (n-C16:0) + H+ + Hexadecanoate (n-C16:0)  (periplasm)
   Genes: EIL80938_1

218. Lysophospholipase L1 (2-acylglycerophosphoethanolamine, n-C16:0) (periplasm) (LPLIPAL1E160pp)
   1-Acyl-sn-glycero-3-phosphoethanolamine (n-C16:0) + H2O => Sn-Glycero-3-phosphoethanolamine + H+ + Hexadecanoate (n-C16:0)  (periplasm)
   Genes: EIL75640_1

219. Phospholipase A2 (phosphatidylethanolamine, n-C16:1) (periplasm) (PLIPA2E161pp)
   H2O + Phosphatidylethanolamine (dihexadec-9enoyl, n-C16:1) => 1-Acyl-sn-glycero-3-phosphoethanolamine (n-C16:1) + H+ + Hexadecenoate (n-C16:1)  (periplasm)
   Genes: EIL80938_1

220. Lysophospholipase L1 (2-acylglycerophosphoethanolamine, n-C16:1) (periplasm) (LPLIPAL1E161pp)
   1-Acyl-sn-glycero-3-phosphoethanolamine (n-C16:1) + H2O => Sn-Glycero-3-phosphoethanolamine + H+ + Hexadecenoate (n-C16:1)  (periplasm)
   Genes: EIL75640_1

221. Phospholipase A2 (phosphatidylethanolamine, n-C18:0) (periplasm) (PLIPA2E180pp)
   H2O + Phosphatidylethanolamine (dioctadecanoyl, n-C18:0) => 1-Acyl-sn-glycero-3-phosphoethanolamine (n-C18:0) + H+ + Octadecanoate (n-C18:0)  (periplasm)
   Genes: EIL80938_1

222. Lysophospholipase L1 (2-acylglycerophosphoethanolamine, n-C18:0) (periplasm) (LPLIPAL1E180pp)
   1-Acyl-sn-glycero-3-phosphoethanolamine (n-C18:0) + H2O => Sn-Glycero-3-phosphoethanolamine + H+ + Octadecanoate (n-C18:0)  (periplasm)
   Genes: EIL75640_1

223. Phospholipase A2 (phosphatidylethanolamine, n-C18:1) (periplasm) (PLIPA2E181pp)
   H2O + Phosphatidylethanolamine (dioctadec-11-enoyl, n-C18:1) => 1-Acyl-sn-glycero-3-phosphoethanolamine (n-C18:1) + H+ + Octadecenoate (n-C18:1)  (periplasm)
   Genes: EIL80938_1

224. Lysophospholipase L1 (2-acylglycerophosphoethanolamine, n-C18:1) (periplasm) (LPLIPAL1E181pp)
   1-Acyl-sn-glycero-3-phosphoethanolamine (n-C18:1) + H2O => Sn-Glycero-3-phosphoethanolamine + H+ + Octadecenoate (n-C18:1)  (periplasm)
   Genes: EIL75640_1